# Cardiolipin Biosynthesis CL(i-12:0/a-15:0/a-21:0/i-19:0) (SMP0049852, PW050760)

Organism: Homo sapiens
Category: Disease

## Description
Cardiolipin (CL) is an important component of the inner mitochondrial membrane where it constitutes about 20% of the total lipid composition. It is essential for the optimal function of numerous enzymes that are involved in mitochondrial energy metabolism. (Wikipedia) Cardiolipin biosynthesis occurs mainly in the mitochondria, but there also exists an alternative synthesis route for CDP-diacylglycerol that takes place in the endoplasmic reticulum. This second route may supplement this pathway. All membrane-localized enzymes are coloured dark green in the image. First, dihydroxyacetone phosphate (or glycerone phosphate) from glycolysis is used by the cytosolic enzyme glycerol-3-phosphate dehydrogenase [NAD(+)] to synthesize sn-glycerol 3-phosphate. Second, the mitochondrial outer membrane enzyme glycerol-3-phosphate acyltransferase esterifies an acyl-group to the sn-1 position of sn-glycerol 3-phosphate to form 1-acyl-sn-glycerol 3-phosphate (lysophosphatidic acid or LPA). Third, the enzyme 1-acyl-sn-glycerol-3-phosphate acyltransferase converts LPA into phosphatidic acid (PA or 1,2-diacyl-sn-glycerol 3-phosphate) by esterifying an acyl-group to the sn-2 position of the glycerol backbone. PA is then transferred to the inner mitochondrial membrane to continue cardiolipin synthesis. Fourth, magnesium-dependent phosphatidate cytidylyltransferase catalyzes the conversion of PA into CDP-diacylglycerol. Fifth, CDP-diacylglycerol--glycerol-3-phosphate 3-phosphatidyltransferase synthesizes phosphatidylglycerophosphate (PGP). Sixth, phosphatidylglycerophosphatase and protein-tyrosine phosphatase dephosphorylates PGP to form phosphatidylglycerol (PG). Last, cardiolipin synthase catalyzes the synthesis of cardiolipin by transferring a phosphatidyl group from a second CDP-diacylglycerol to PG. It requires a divalent metal cation cofactor. Newly synthesized cardiolipins undergo remodeling, a process carried out by the enzyme tafazzin. A mutated tafazzin gene disrupts this post-synthetic remodeling and causes Barth syndrome (BTHS), an X-linked human disease (PMID: 16973164). BTHS patients seem to lack acyl specificity and consequently, many potential cardiolipin species can exist (PMID: 16226238).

## Proteins
Phosphatidate cytidylyltransferase 2 (CDS2, O95674); Cardiolipin synthase (CRLS1, Q9UJA2); CDP-diacylglycerol--glycerol-3-phosphate 3-phosphatidyltransferase, mitochondrial (PGS1, Q32NB8); Glycerol-3-phosphate acyltransferase 1, mitochondrial (GPAM, Q9HCL2); Glycerol-3-phosphate dehydrogenase [NAD(+)], cytoplasmic (GPD1, P21695); Phosphatidylglycerophosphatase and protein-tyrosine phosphatase 1 (PTPMT1, Q8WUK0); 1-acyl-sn-glycerol-3-phosphate acyltransferase epsilon (AGPAT5, Q9NUQ2)

## Metabolites
Anteisopentadecanoyl-CoA; CDP-DG(a-21:0/i-19:0); CDP-DG(i-12:0/a-15:0); CL(i-12:0/a-15:0/a-21:0/i-19:0); Coenzyme A; Cytidine monophosphate; Cytidine triphosphate; Dihydroxyacetone phosphate; Glycerol 3-phosphate; Hydrogen Ion; Isododecanoyl-CoA; LPA(i-12:0/0:0); NAD; NADH; PA(i-12:0/a-15:0); PG(i-12:0/a-15:0); PGP(i-12:0/a-15:0); Phosphate; Pyrophosphate; Water

## Reactions and transport
1. NADH + Dihydroxyacetone phosphate + Hydrogen Ion => NAD + Glycerol 3-phosphate; enzyme: Glycerol-3-phosphate dehydrogenase [NAD(+)], cytoplasmic (GPD1)
2. Isododecanoyl-CoA + Glycerol 3-phosphate => Coenzyme A + LPA(i-12:0/0:0); enzyme: Glycerol-3-phosphate acyltransferase 1, mitochondrial (GPAM)
3. LPA(i-12:0/0:0) + Anteisopentadecanoyl-CoA => Coenzyme A + PA(i-12:0/a-15:0); enzyme: 1-acyl-sn-glycerol-3-phosphate acyltransferase epsilon (AGPAT5)
4. Cytidine triphosphate + PA(i-12:0/a-15:0) => CDP-DG(i-12:0/a-15:0) + Pyrophosphate; enzyme: Phosphatidate cytidylyltransferase 2 (CDS2); EC 2.7.7.41
5. CDP-DG(i-12:0/a-15:0) + Glycerol 3-phosphate => Cytidine monophosphate + PGP(i-12:0/a-15:0); enzyme: CDP-diacylglycerol--glycerol-3-phosphate 3-phosphatidyltransferase, mitochondrial (PGS1); EC 2.7.8.5
6. Water + PGP(i-12:0/a-15:0) => PG(i-12:0/a-15:0) + Phosphate; enzyme: Phosphatidylglycerophosphatase and protein-tyrosine phosphatase 1 (PTPMT1)
7. CDP-DG(a-21:0/i-19:0) + PG(i-12:0/a-15:0) => Cytidine monophosphate + CL(i-12:0/a-15:0/a-21:0/i-19:0); enzyme: Cardiolipin synthase (CRLS1)

## Linked pathways
Glycolysis via Dihydroxyacetone phosphate

## References
PMID 16678169, PMID 21173190, PMID 22409430, PMID 18238778, PMID 16460752, PMID 24549054, PMID 7772607, PMID 14702039, PMID 17974005